filtered-Reactions.tbl (DriesClose/Validation-PaRMMoSaHN): D-arabinose degradation I
Organism: an organism or community that the file does not name
3 reactions and 2 genes.

reaction | equation | compartment | EC | gene rule | PMID
glycolaldehyde:NAD+ oxidoreductase | H2O + NAD + Glycolaldehyde ⇌ 2 H+ + NADH + Glycolate | cytosol | 1.2.1.21 | EGBHEG_12345 | -
(S)-lactaldehyde:NAD+ oxidoreductase | H2O + NAD + L-Lactaldehyde → 2 H+ + NADH + L-Lactate | cytosol | 1.2.1.21 | EGBHEG_12345 | -
ATP:L-fuculose 1-phosphotransferase | ATP + L-Fuculose → H+ + ADP + L-Fuculose1-phosphate | cytosol | 2.7.1.51 | EGBHEG_09060 | -

Genes: EGBHEG_12345, EGBHEG_09060